Terpenoid backbone biosynthesis in Actinobacillus pleuropneumoniae serovar 4 str M62
Subsystem of AGORA2 Actinobacillus pleuropneumoniae serovar 4 str M62, a genome-scale metabolic model of Actinobacillus pleuropneumoniae serovar 4 str M62, version 2.01. It holds 19 reactions and 17 genes.

reaction | equation | compartment | EC | gene rule | PMID
1-deoxy-D-xylulose 5-phosphate synthase | Glyceraldehyde 3-phosphate + H+ + Pyruvate -> CO2 + 1-deoxy-D-xylulose 5-phosphate | cytosol | 4.1.3.37 | 754255.3.230.peg | -
1-deoxy-D-xylulose reductoisomerase, reversible | 1-deoxy-D-xylulose 5-phosphate + H+ + NADPH <-> 2-C-methyl-D-erythritol 4-phosphate + NADP+ | cytosol | 1.1.1.267 | APPSER4_RS02125 or WP_043990875.1 | -
2-C-methyl-D-erythritol 4-phosphate cytidylyltransferase | 2-C-methyl-D-erythritol 4-phosphate + CTP + H+ -> 4-(cytidine 5-diphospho)-2-C-methyl-D-erythritol + Diphosphate | cytosol | 2.7.7.60 | APPSER4_RS03935 or WP_005604389.1 | -
4-(cytidine 5-diphospho)-2-C-methyl-D-erythritol kinase | 4-(cytidine 5-diphospho)-2-C-methyl-D-erythritol + ATP -> 2-phospho-4-(cytidine 5-diphospho)-2-C-methyl-D-erythritol + ADP + H+ | cytosol | 2.7.1.148 | APPSER4_RS03815 | -
2-C-methyl-D-erythritol 2,4-cyclodiphosphate synthase | 2-phospho-4-(cytidine 5-diphospho)-2-C-methyl-D-erythritol -> 2-C-methyl-D-erythritol 2,4-cyclodiphosphate + CMP | cytosol | 4.6.1.12 | APPSER4_RS03940 or WP_005604392.1 | -
2C-methyl-D-erythritol 2,4 cyclodiphosphate dehydratase | 2-C-methyl-D-erythritol 2,4-cyclodiphosphate + NADH -> 1-hydroxy-2-methyl-2-(E)-butenyl 4-diphosphate + H2O + NAD+ | cytosol | 1.17.7.1 | APPSER4_RS05890 | -
1-hydroxy-2-methyl-2-(E)-butenyl 4-diphosphate reductase (dmpp) | 1-hydroxy-2-methyl-2-(E)-butenyl 4-diphosphate + H+ + NADH -> Dimethylallyl diphosphate + H2O + NAD+ | cytosol | 1.17.1.2 | WP_005605436.1 or APPSER4_RS07630 | -
Dimethylallyl-diphosphate:aspulvinone-E dimethylallyltransferase | Aspulvinone E + 2 Dimethylallyl diphosphate <-> Aspulvinone H + 2 Diphosphate | cytosol | - | APPSER4_RS04065 | -
4-hydroxy-3-methylbut-2-enyl diphosphate reductase (NADP), reversible | 1-hydroxy-2-methyl-2-(E)-butenyl 4-diphosphate + H+ + NADPH <-> Dimethylallyl diphosphate + H2O + NADP+ | cytosol | 1.17.1.2 | WP_005605436.1 or APPSER4_RS07630 | -
dimethylallyl-diphosphate:leachianone-G 2-dimethylallyltransferase | Dimethylallyl diphosphate + Leachianone G <-> Diphosphate + Sophoraflavanone G | cytosol | - | APPSER4_RS09790 | -
dimethylallyl-diphosphate:naringenin 8-dimethylallyltransferase | Dimethylallyl diphosphate + Naringenin <-> Flavaprenin + Diphosphate | cytosol | - | APPSER4_RS07325 or WP_005605341.1 | -
1-hydroxy-2-methyl-2-(E)-butenyl 4-diphosphate reductase (ipdp) | 1-hydroxy-2-methyl-2-(E)-butenyl 4-diphosphate + H+ + NADH -> H2O + Isopentenyl diphosphate + NAD+ | cytosol | 1.17.1.2 | WP_005605436.1 or APPSER4_RS07630 | -
geranylgeranyltranstransferase | 2-trans,6-trans,10-trans-geranylgeranyl diphosphate(3-) + Isopentenyl diphosphate -> all-trans-Pentaprenyl diphosphate + Diphosphate | cytosol | 2.5.1.81 | APPSER4_RS09975 | -
trans-pentaprenyltranstransferase | Isopentenyl diphosphate + all-trans-Pentaprenyl diphosphate -> all-trans-Hexaprenyl diphosphate + Diphosphate | cytosol | 2.5.1.90 | APPSER4_RS09975 | -
trans-hexaprenyltranstransferase | all-trans-Hexaprenyl diphosphate + Isopentenyl diphosphate -> all-trans-Heptaprenyl diphosphate + Diphosphate | cytosol | 2.5.1.30 | APPSER4_RS09975 | -
all-trans-Heptaprenyltransferase | all-trans-Heptaprenyl diphosphate + Isopentenyl diphosphate -> all-trans-Octaprenyl diphosphate + Diphosphate | cytosol | 2.5.1.90 | APPSER4_RS09975 | -
isopentenyl-diphosphateNAD(P)+ oxidoreductase | 1-hydroxy-2-methyl-2-(E)-butenyl 4-diphosphate + H+ + NADPH -> H2O + Isopentenyl diphosphate + NADP+ | cytosol | 1.17.1.2 | WP_005605436.1 or APPSER4_RS07630 | -
S-prenyl-L-cysteine:oxygen oxidoreductase | H2O + O2 + Prenyl-L-cysteine -> L-cysteine + Hydrogen peroxide + Prenal | cytosol | - | msrA | -
solanesyl-diphosphate:4-hydroxybenzoate nonaprenyltransferase | 4-hydroxybenzoate + all-trans-Nonaprenyl diphosphate; solanesyl diphosphate <-> Nonaprenyl-4-hydroxybenzoate + Diphosphate | cytosol | - | APPSER4_RS04065 | -

Genes: APPSER4_RS03815, APPSER4_RS04065, WP_005605436.1, APPSER4_RS07630, APPSER4_RS02125, WP_043990875.1, 754255.3.230.peg, APPSER4_RS09975, APPSER4_RS09790, APPSER4_RS05890, APPSER4_RS03940, WP_005604392.1, APPSER4_RS03935, WP_005604389.1, APPSER4_RS07325, WP_005605341.1, msrA